One subsystem of OptFlux repository model iAF1260, a genome-scale metabolic model of Escherichia coli str. K-12 substr. MG1655: 18 reactions and 19 genes.

- L Aspartate + ATP <-> 4 Phospho L aspartate + ADP in the cytosol. aspartate kinase (EC 2.7.2.4), encoded by thrA or metL or lysC.
- L Aspartate 4 semialdehyde + NADP+ + Phosphate <-> 4 Phospho L aspartate + H + Nicotinamide adenine dinucleotide phosphate reduced in the cytosol. aspartate semialdehyde dehydrogenase (EC 1.2.1.11), encoded by asd.
- L Allo threonine + NADP+ <-> L 2 Amino 3 oxobutanoate + H + Nicotinamide adenine dinucleotide phosphate reduced in the cytosol. L allo threonine dehydrogenase (EC 1.1.1.381), encoded by ydfG.
- L 2 Amino 3 oxobutanoate + H -> Aminoacetone + CO2 in the cytosol. L 2 amino 3 oxobutanoate decarboxylation spontaneous (EC 1.1.1.381), spontaneous (no gene).
- L Homoserine + NADP+ <-> L Aspartate 4 semialdehyde + H + Nicotinamide adenine dinucleotide phosphate reduced in the cytosol. homoserine dehydrogenase NADPH (EC 1.1.1.3), encoded by metL or thrA.
- L Aspartate 4 semialdehyde + Pyruvate -> 2 3 Dihydrodipicolinate + H + 2 H2O in the cytosol. dihydrodipicolinate synthase (EC 4.2.1.52), encoded by dapA.
- 2 3 Dihydrodipicolinate + H + Nicotinamide adenine dinucleotide phosphate reduced -> NADP+ + 2 3 4 5 Tetrahydrodipicolinate in the cytosol. dihydrodipicolinate reductase NADPH (EC 1.3.1.26), encoded by dapB.
- H2O + Succinyl CoA + 2 3 4 5 Tetrahydrodipicolinate -> CoA + N Succinyl 2 L amino 6 oxoheptanedioate in the cytosol. tetrahydrodipicolinate succinylase (EC 2.3.1.117), encoded by dapD.
- 2 Oxoglutarate + N Succinyl LL 2 6 diaminoheptanedioate <-> L Glutamate + N Succinyl 2 L amino 6 oxoheptanedioate in the cytosol. succinyldiaminopimelate transaminase (EC 2.6.1.17), encoded by argD.
- ATP + L Homoserine -> ADP + H + O Phospho L homoserine in the cytosol. homoserine kinase (EC 2.7.1.39), encoded by thrB.
- H2O + O Phospho L homoserine -> Phosphate + L Threonine in the cytosol. threonine synthase (EC 4.2.3.1), encoded by thrC.
- L Threonine -> Acetaldehyde + Glycine in the cytosol. Threonine aldolase (EC 4.1.2.5), encoded by glyA or ltaE.
- H2O + L Threonine O 3 phosphate -> Phosphate + L Threonine in the periplasm. phospho L threonine phosphatase periplasmic (EC 3.1.3), encoded by aphA.
- H2O + N Succinyl LL 2 6 diaminoheptanedioate -> LL 2 6 Diaminoheptanedioate + Succinate in the cytosol. succinyl diaminopimelate desuccinylase (EC 3.5.1.18), encoded by dapE.
- LL 2 6 Diaminoheptanedioate <-> meso 2 6 Diaminoheptanedioate in the cytosol. diaminopimelate epimerase (EC 5.1.1.7), encoded by dapF.
- meso 2 6 Diaminoheptanedioate + H -> CO2 + L Lysine in the cytosol. diaminopimelate decarboxylase (EC 4.1.1.20), encoded by lysA.
- H + L Lysine -> 1 5 Diaminopentane + CO2 in the cytosol. lysine decarboxylase (EC 4.1.1.18), encoded by ldcC or cadA.
- L Allo threonine -> Acetaldehyde + Glycine in the cytosol. L allo Threonine Aldolase (EC 4.1.2.5), encoded by glyA or ltaE.

Subsystem: Threonine and Lysine Metabolism